# C5-Branched dibasic acid metabolism - Campylobacter fetus subsp. fetus 04/554
KEGG pathway cft00660
Organism: Campylobacter fetus subsp. fetus 04/554 (Prokaryotes > Bacteria > Campylobacterota > Campylobacter)
Derived from the reference map by orthology, which does not show that the pathway is active here.
Class: Metabolism > Carbohydrate metabolism

## Isoleucine biosynthesis, pyruvate => 2-oxobutanoate (module M00535, partly present)
1. Pyruvate => (R)-2-Methylmalate. Reaction R07399. No gene is listed for this step.
2. (R)-2-Methylmalate <=> 2-Methylmaleate. (R)-2-Methylmalate <=> 2-Methylmaleate + H2O (R03896, EC 4.2.1.35). Catalysed by 3-isopropylmalate/(R)-2-methylmalate dehydratase large subunit: leuC (CFF04554_0196); 3-isopropylmalate/(R)-2-methylmalate dehydratase small subunit: leuD (CFF04554_1010).
3. 2-Methylmaleate <=> D-erythro-3-Methylmalate. 2-Methylmaleate + H2O <=> D-erythro-3-Methylmalate (R03898, EC 4.2.1.35). Catalysed by 3-isopropylmalate/(R)-2-methylmalate dehydratase large subunit: leuC; 3-isopropylmalate/(R)-2-methylmalate dehydratase small subunit: leuD.
4. D-erythro-3-Methylmalate <=> 2-Oxobutanoate. 2-Oxobutanoate + CO2 + NADH + H+ <=> D-erythro-3-Methylmalate + NAD+ (R00994, EC 1.1.1.85). Catalysed by 3-isopropylmalate dehydrogenase: leuB (CFF04554_1009).

## Further reactions
  Pyruvate => (S)-2-Acetolactate. (S)-2-Acetolactate + CO2 <=> 2 Pyruvate (R00226, EC 2.2.1.6). Catalysed by acetolactate synthase I/II/III large subunit: ilvI (CFF04554_0822); acetolactate synthase I/III small subunit: ilvH (CFF04554_0823).
  Itaconate <=> Itaconyl-CoA. ATP + Itaconate + CoA <=> ADP + Orthophosphate + Itaconyl-CoA (R02404, EC 6.2.1.5). Catalysed by succinyl-CoA synthetase alpha subunit: sucD (CFF04554_0911); succinyl-CoA synthetase beta subunit: sucC (CFF04554_0912).
